A KEGG organism pathway
Organism: Escherichia coli O104:H4 2011C-3493 (EAEC) (Prokaryotes > Bacteria > Enterobacteria > Escherichia) (part 2 of 10)
Projected from a reference pathway through KEGG orthologs, so not all of it need apply to this organism.

Reaction sequence 5
9) 1-(5'-Phosphoribosyl)-5-amino-4-(N-succinocarboxamide)-imidazole <=> 1-(5'-Phosphoribosyl)-5-amino-4-imidazolecarboxamide. 1-(5'-Phosphoribosyl)-5-amino-4-(N-succinocarboxamide)-imidazole <=> Fumarate + 1-(5'-Phosphoribosyl)-5-amino-4-imidazolecarboxamide (R04559, EC 4.3.2.2). Catalysed by adenylosuccinate lyase: O3K_14905.
10) 1-(5'-Phosphoribosyl)-5-amino-4-imidazolecarboxamide <=> 1-(5'-Phosphoribosyl)-5-formamido-4-imidazolecarboxamide. 10-Formyltetrahydrofolate + 1-(5'-Phosphoribosyl)-5-amino-4-imidazolecarboxamide <=> Tetrahydrofolate + 1-(5'-Phosphoribosyl)-5-formamido-4-imidazolecarboxamide (R04560, EC 2.1.2.3). Catalysed by phosphoribosylaminoimidazolecarboxamide formyltransferase / IMP cyclohydrolase: purH (O3K_23825).
11) 1-(5'-Phosphoribosyl)-5-formamido-4-imidazolecarboxamide <=> IMP. IMP + H2O <=> 1-(5'-Phosphoribosyl)-5-formamido-4-imidazolecarboxamide (R01127, EC 3.5.4.10). Catalysed by phosphoribosylaminoimidazolecarboxamide formyltransferase / IMP cyclohydrolase: purH.

Reaction sequence 6
1) beta-D-Glucose 6-phosphate <=> D-Glucono-1,5-lactone 6-phosphate. beta-D-Glucose 6-phosphate + NADP+ <=> D-Glucono-1,5-lactone 6-phosphate + NADPH + H+ (R02736, EC 1.1.1.363, 1.1.1.49). Catalysed by glucose-6-phosphate 1-dehydrogenase: O3K_10675. Alternatively: beta-D-Glucose 6-phosphate + NAD+ <=> D-Glucono-1,5-lactone 6-phosphate + NADH + H+ (R10907, EC 1.1.1.363). Catalysed by glucose-6-phosphate 1-dehydrogenase: O3K_10675.
2) D-Glucono-1,5-lactone 6-phosphate <=> 6-Phospho-D-gluconate. D-Glucono-1,5-lactone 6-phosphate + H2O <=> 6-Phospho-D-gluconate (R02035, EC 3.1.1.31). Catalysed by 6-phosphogluconolactonase: O3K_17835.
3) 6-Phospho-D-gluconate <=> D-Ribulose 5-phosphate. 6-Phospho-D-gluconate + NADP+ <=> D-Ribulose 5-phosphate + CO2 + NADPH + H+ (R01528, EC 1.1.1.44). Catalysed by 6-phosphogluconate dehydrogenase: O3K_09270. Alternatively: 6-Phospho-D-gluconate + NAD+ <=> D-Ribulose 5-phosphate + CO2 + NADH + H+ (R10221, EC 1.1.1.343). Catalysed by 6-phosphogluconate dehydrogenase: O3K_09270.
4) D-Ribulose 5-phosphate <=> D-Xylulose 5-phosphate (R01529, EC 5.1.3.1). Catalysed by ribulose-phosphate 3-epimerase: O3K_02140.
5) From the product of step 3: D-Ribulose 5-phosphate <=> D-Ribose 5-phosphate. D-Ribose 5-phosphate <=> D-Ribulose 5-phosphate (R01056, EC 5.3.1.6). Catalysed by ribose 5-phosphate isomerase A: O3K_04900; ribose 5-phosphate isomerase B: O3K_23420.
6) D-Ribose 5-phosphate + D-Xylulose 5-phosphate <=> Sedoheptulose 7-phosphate + D-Glyceraldehyde 3-phosphate. Sedoheptulose 7-phosphate + D-Glyceraldehyde 3-phosphate <=> D-Ribose 5-phosphate + D-Xylulose 5-phosphate (R01641, EC 2.2.1.1). Catalysed by transketolase: O3K_04775, O3K_07125.
7) Sedoheptulose 7-phosphate + D-Glyceraldehyde 3-phosphate <=> D-Erythrose 4-phosphate + D-Fructose 6-phosphate (R08575, EC 2.2.1.2). Catalysed by transaldolase: O3K_07130, O3K_21500.
8) D-Erythrose 4-phosphate + D-Xylulose 5-phosphate <=> D-Fructose 6-phosphate + D-Glyceraldehyde 3-phosphate. D-Fructose 6-phosphate + D-Glyceraldehyde 3-phosphate <=> D-Erythrose 4-phosphate + D-Xylulose 5-phosphate (R01067, EC 2.2.1.1). Catalysed by transketolase: O3K_04775, O3K_07125.
9) D-Fructose 6-phosphate <=> alpha-D-Glucose 6-phosphate. alpha-D-Glucose 6-phosphate <=> D-Fructose 6-phosphate (R13199, EC 5.3.1.9). Catalysed by glucose-6-phosphate isomerase: pgi (O3K_23740).
10) alpha-D-Glucose 6-phosphate <=> beta-D-Glucose 6-phosphate (R02739, EC 5.1.3.15, 5.3.1.9). Catalysed by glucose-6-phosphate 1-epimerase: O3K_11060; glucose-6-phosphate isomerase: pgi.

Reaction sequence 7
1) Pyruvate <=> (S)-2-Acetolactate. (S)-2-Acetolactate + CO2 <=> 2 Pyruvate (R00226, EC 2.2.1.6). Catalysed by acetolactate synthase I/II/III large subunit: O3K_00170, O3K_21165, O3K_25025; acetolactate synthase I/III small subunit: O3K_00175, ilvH (O3K_21160); acetolactate synthase II small subunit: ilvM (O3K_25020).
2) (S)-2-Acetolactate <=> 3-Hydroxy-3-methyl-2-oxobutanoic acid (R05071, EC 1.1.1.86). Catalysed by ketol-acid reductoisomerase: O3K_24995.
3) 3-Hydroxy-3-methyl-2-oxobutanoic acid => (R)-2,3-Dihydroxy-3-methylbutanoate. (R)-2,3-Dihydroxy-3-methylbutanoate + NADP+ <=> 3-Hydroxy-3-methyl-2-oxobutanoic acid + NADPH + H+ (R04440, EC 1.1.1.86). Catalysed by ketol-acid reductoisomerase: O3K_24995.
* Alternative to steps 2-3: (S)-2-Acetolactate => (R)-2,3-Dihydroxy-3-methylbutanoate. (R)-2,3-Dihydroxy-3-methylbutanoate + NADP+ <=> (S)-2-Acetolactate + NADPH + H+ (R04439, EC 1.1.1.86). Catalysed by ketol-acid reductoisomerase: O3K_24995.
4) (R)-2,3-Dihydroxy-3-methylbutanoate <=> 3-Methyl-2-oxobutanoic acid. (R)-2,3-Dihydroxy-3-methylbutanoate <=> 3-Methyl-2-oxobutanoic acid + H2O (R04441, EC 4.2.1.9). Catalysed by dihydroxy-acid dehydratase: O3K_25010.
5) 3-Methyl-2-oxobutanoic acid <=> L-Valine. L-Valine + 2-Oxoglutarate <=> 3-Methyl-2-oxobutanoic acid + L-Glutamate (R01214, EC 2.6.1.42). Catalysed by branched-chain amino acid aminotransferase: O3K_25015.
6) New starting compound: 2-Oxobutanoate <=> (S)-2-Aceto-2-hydroxybutanoate. Pyruvate + 2-Oxobutanoate <=> (S)-2-Aceto-2-hydroxybutanoate + CO2 (R08648, EC 2.2.1.6). Catalysed by acetolactate synthase I/II/III large subunit: O3K_00170, O3K_21165, O3K_25025; acetolactate synthase I/III small subunit: O3K_00175, ilvH; acetolactate synthase II small subunit: ilvM.
7) (S)-2-Aceto-2-hydroxybutanoate <=> (R)-3-Hydroxy-3-methyl-2-oxopentanoate (R05069, EC 1.1.1.86). Catalysed by ketol-acid reductoisomerase: O3K_24995.
8) (R)-3-Hydroxy-3-methyl-2-oxopentanoate => (R)-2,3-Dihydroxy-3-methylpentanoate. (R)-2,3-Dihydroxy-3-methylpentanoate + NADP+ <=> (R)-3-Hydroxy-3-methyl-2-oxopentanoate + NADPH + H+ (R05068, EC 1.1.1.86). Catalysed by ketol-acid reductoisomerase: O3K_24995.
9) (R)-2,3-Dihydroxy-3-methylpentanoate <=> (S)-3-Methyl-2-oxopentanoic acid. (R)-2,3-Dihydroxy-3-methylpentanoate <=> (S)-3-Methyl-2-oxopentanoic acid + H2O (R05070, EC 4.2.1.9). Catalysed by dihydroxy-acid dehydratase: O3K_25010.
10) (S)-3-Methyl-2-oxopentanoic acid <=> L-Isoleucine. L-Isoleucine + 2-Oxoglutarate <=> (S)-3-Methyl-2-oxopentanoic acid + L-Glutamate (R02199, EC 2.6.1.42). Catalysed by branched-chain amino acid aminotransferase: O3K_25015.

Reaction sequence 8
1) L-Glutamate <=> L-Glutamyl-tRNA(Glu). tRNA(Glu) + L-Glutamate + ATP <=> L-Glutamyl-tRNA(Glu) + Diphosphate + AMP (R05578, EC 6.1.1.17). Catalysed by glutamyl-tRNA synthetase: gltX (O3K_07390).
2) L-Glutamyl-tRNA(Glu) <=> (S)-4-Amino-5-oxopentanoate. L-Glutamyl-tRNA(Glu) + NADPH + H+ <=> (S)-4-Amino-5-oxopentanoate + tRNA(Glu) + NADP+ (R04109, EC 1.2.1.70). Catalysed by glutamyl-tRNA reductase: hemA (O3K_14605).
3) (S)-4-Amino-5-oxopentanoate <=> 5-Aminolevulinate. 5-Aminolevulinate <=> (S)-4-Amino-5-oxopentanoate (R02272, EC 5.4.3.8). Catalysed by glutamate-1-semialdehyde 2,1-aminomutase: O3K_20790.
4) 5-Aminolevulinate <=> Porphobilinogen. 2 5-Aminolevulinate <=> Porphobilinogen + 2 H2O (R00036, EC 4.2.1.24). Catalysed by porphobilinogen synthase: O3K_19645.
5) Porphobilinogen <=> Hydroxymethylbilane. 4 Porphobilinogen + H2O <=> Hydroxymethylbilane + 4 Ammonia (R00084, EC 2.5.1.61). Catalysed by hydroxymethylbilane synthase: hemC (O3K_24855).
6) Hydroxymethylbilane <=> Uroporphyrinogen III. Hydroxymethylbilane <=> Uroporphyrinogen III + H2O (R03165, EC 4.2.1.75). Catalysed by uroporphyrinogen-III synthase: hemD (O3K_24860).
7) Uroporphyrinogen III <=> Coproporphyrinogen III. Uroporphyrinogen III <=> Coproporphyrinogen III + 4 CO2 (R03197, EC 4.1.1.37). Catalysed by uroporphyrinogen decarboxylase: hemE (O3K_23870).
8) Coproporphyrinogen III <=> Protoporphyrinogen IX. Coproporphyrinogen III + Oxygen <=> Protoporphyrinogen IX + 2 CO2 + 2 H2O (R03220, EC 1.3.3.3). Catalysed by coproporphyrinogen III oxidase: O3K_07225. Alternatively: Coproporphyrinogen III + 2 S-Adenosyl-L-methionine <=> Protoporphyrinogen IX + 2 CO2 + 2 L-Methionine + 2 5'-Deoxyadenosine (R06895, EC 1.3.98.3). Catalysed by oxygen-independent coproporphyrinogen III oxidase: O3K_24550.
9) Protoporphyrinogen IX <=> Protoporphyrin. Protoporphyrinogen IX + 3 Quinone <=> Protoporphyrin + 3 Hydroquinone (R09489, EC 1.3.5.3). Catalysed by menaquinone-dependent protoporphyrinogen oxidase: hemG (O3K_24615).
10) Protoporphyrin <=> Heme. Protoporphyrin + Fe2+ <=> Heme + 2 H+ (R00310, EC 4.98.1.1). Catalysed by protoporphyrin/coproporphyrin ferrochelatase: hemH (O3K_19115).

Reaction sequence 9
1) 5-Phospho-alpha-D-ribose 1-diphosphate <=> 1-(5-Phospho-D-ribosyl)-ATP. 1-(5-Phospho-D-ribosyl)-ATP + Diphosphate <=> ATP + 5-Phospho-alpha-D-ribose 1-diphosphate (R01071, EC 2.4.2.17). Catalysed by ATP phosphoribosyltransferase: hisG (O3K_09320).
2) 1-(5-Phospho-D-ribosyl)-ATP <=> Phosphoribosyl-AMP. 1-(5-Phospho-D-ribosyl)-ATP + H2O <=> Phosphoribosyl-AMP + Diphosphate (R04035, EC 3.6.1.31). Catalysed by phosphoribosyl-AMP cyclohydrolase / phosphoribosyl-ATP pyrophosphohydrolase: O3K_09285.
3) Phosphoribosyl-AMP <=> 5-(5-Phospho-D-ribosylaminoformimino)-1-(5-phosphoribosyl)-imidazole-4-carboxamide. Phosphoribosyl-AMP + H2O <=> 5-(5-Phospho-D-ribosylaminoformimino)-1-(5-phosphoribosyl)-imidazole-4-carboxamide (R04037, EC 3.5.4.19). Catalysed by phosphoribosyl-AMP cyclohydrolase / phosphoribosyl-ATP pyrophosphohydrolase: O3K_09285.
4) 5-(5-Phospho-D-ribosylaminoformimino)-1-(5-phosphoribosyl)-imidazole-4-carboxamide <=> N-(5'-Phospho-D-1'-ribulosylformimino)-5-amino-1-(5''-phospho-D-ribosyl)-4-imidazolecarboxamide (R04640, EC 5.3.1.16). Catalysed by phosphoribosylformimino-5-aminoimidazole carboxamide ribotide isomerase: O3K_09295.
5) N-(5'-Phospho-D-1'-ribulosylformimino)-5-amino-1-(5''-phospho-D-ribosyl)-4-imidazolecarboxamide <=> D-erythro-1-(Imidazol-4-yl)glycerol 3-phosphate. N-(5'-Phospho-D-1'-ribulosylformimino)-5-amino-1-(5''-phospho-D-ribosyl)-4-imidazolecarboxamide + L-Glutamine <=> D-erythro-1-(Imidazol-4-yl)glycerol 3-phosphate + 1-(5'-Phosphoribosyl)-5-amino-4-imidazolecarboxamide + L-Glutamate (R04558, EC 4.3.2.10). Catalysed by imidazole glycerol-phosphate synthase subunit HisF: O3K_09290; imidazole glycerol-phosphate synthase subunit HisH: hisH (O3K_09300).
6) D-erythro-1-(Imidazol-4-yl)glycerol 3-phosphate <=> 3-(Imidazol-4-yl)-2-oxopropyl phosphate. D-erythro-1-(Imidazol-4-yl)glycerol 3-phosphate <=> 3-(Imidazol-4-yl)-2-oxopropyl phosphate + H2O (R03457, EC 4.2.1.19). Catalysed by imidazoleglycerol-phosphate dehydratase / histidinol-phosphatase: O3K_09305.
7) 3-(Imidazol-4-yl)-2-oxopropyl phosphate <=> L-Histidinol phosphate. L-Histidinol phosphate + 2-Oxoglutarate <=> 3-(Imidazol-4-yl)-2-oxopropyl phosphate + L-Glutamate (R03243, EC 2.6.1.9). Catalysed by histidinol-phosphate aminotransferase: O3K_09310.
8) L-Histidinol phosphate <=> L-Histidinol. L-Histidinol phosphate + H2O <=> L-Histidinol + Orthophosphate (R03013, EC 3.1.3.15). Catalysed by imidazoleglycerol-phosphate dehydratase / histidinol-phosphatase: O3K_09305.
9) L-Histidinol <=> L-Histidinal. L-Histidinol + NAD+ <=> L-Histidinal + NADH + H+ (R03012, EC 1.1.1.23). Catalysed by histidinol dehydrogenase: hisD (O3K_09315).
10) L-Histidinal <=> L-Histidine. L-Histidinal + H2O + NAD+ <=> L-Histidine + NADH + H+ (R01163, EC 1.1.1.23). Catalysed by histidinol dehydrogenase: hisD.

Reaction sequence 10
1) UDP-N-acetyl-alpha-D-glucosamine <=> UDP-3-O-(3-hydroxytetradecanoyl)-N-acetylglucosamine. (3R)-3-Hydroxytetradecanoyl-[acyl-carrier protein] + UDP-N-acetyl-alpha-D-glucosamine <=> Acyl-carrier protein + UDP-3-O-(3-hydroxytetradecanoyl)-N-acetylglucosamine (R04567, EC 2.3.1.129). Catalysed by UDP-N-acetylglucosamine acyltransferase: O3K_20665.
2) UDP-3-O-(3-hydroxytetradecanoyl)-N-acetylglucosamine <=> UDP-3-O-(3-hydroxytetradecanoyl)-D-glucosamine. UDP-3-O-(3-hydroxytetradecanoyl)-N-acetylglucosamine + H2O <=> UDP-3-O-(3-hydroxytetradecanoyl)-D-glucosamine + Acetate (R04587, EC 3.5.1.108). Catalysed by UDP-3-O-[3-hydroxymyristoyl] N-acetylglucosamine deacetylase: lpxC (O3K_21075).
3) UDP-3-O-(3-hydroxytetradecanoyl)-D-glucosamine <=> UDP-2,3-bis(3-hydroxytetradecanoyl)glucosamine. UDP-3-O-(3-hydroxytetradecanoyl)-D-glucosamine + (3R)-3-Hydroxytetradecanoyl-[acyl-carrier protein] <=> UDP-2,3-bis(3-hydroxytetradecanoyl)glucosamine + Acyl-carrier protein (R04550, EC 2.3.1.191). Catalysed by UDP-3-O-[3-hydroxymyristoyl] glucosamine N-acyltransferase: lpxD (O3K_20675).
4) UDP-2,3-bis(3-hydroxytetradecanoyl)glucosamine <=> Lipid X. UDP-2,3-bis(3-hydroxytetradecanoyl)glucosamine + H2O <=> UMP + Lipid X (R04549, EC 3.6.1.54). Catalysed by UDP-2,3-diacylglucosamine hydrolase: O3K_18880.
5) UDP-2,3-bis(3-hydroxytetradecanoyl)glucosamine + Lipid X <=> Lipid A disaccharide. UDP-2,3-bis(3-hydroxytetradecanoyl)glucosamine + Lipid X <=> UDP + Lipid A disaccharide (R04606, EC 2.4.1.182). Catalysed by lipid-A-disaccharide synthase: lpxB (O3K_20660).
6) Lipid A disaccharide <=> 2,3,2'3'-Tetrakis(3-hydroxytetradecanoyl)-D-glucosaminyl-1,6-beta-D-glucosamine 1,4'-bisphosphate. ATP + Lipid A disaccharide <=> ADP + 2,3,2'3'-Tetrakis(3-hydroxytetradecanoyl)-D-glucosaminyl-1,6-beta-D-glucosamine 1,4'-bisphosphate (R04657, EC 2.7.1.130). Catalysed by tetraacyldisaccharide 4'-kinase: lpxK (O3K_16775).
7) 2,3,2'3'-Tetrakis(3-hydroxytetradecanoyl)-D-glucosaminyl-1,6-beta-D-glucosamine 1,4'-bisphosphate <=> 3-Deoxy-D-manno-octulosonyl-lipid IV(A). 2,3,2'3'-Tetrakis(3-hydroxytetradecanoyl)-D-glucosaminyl-1,6-beta-D-glucosamine 1,4'-bisphosphate + CMP-3-deoxy-D-manno-octulosonate <=> 3-Deoxy-D-manno-octulosonyl-lipid IV(A) + CMP (R04658, EC 2.4.99.12). Catalysed by 3-deoxy-D-manno-octulosonic-acid transferase: O3K_00675.
8) 3-Deoxy-D-manno-octulosonyl-lipid IV(A) <=> KDO2-lipid IVA. 3-Deoxy-D-manno-octulosonyl-lipid IV(A) + CMP-3-deoxy-D-manno-octulosonate <=> KDO2-lipid IVA + CMP (R05074, EC 2.4.99.13). Catalysed by 3-deoxy-D-manno-octulosonic-acid transferase: O3K_00675.
9) KDO2-lipid IVA <=> Lauroyl-KDO2-lipid IV(A). Dodecanoyl-[acyl-carrier protein] + KDO2-lipid IVA <=> Lauroyl-KDO2-lipid IV(A) + Acyl-carrier protein (R05146, EC 2.3.1.241). Catalysed by Kdo2-lipid IVA lauroyltransferase/acyltransferase: O3K_15290.
10) Lauroyl-KDO2-lipid IV(A) <=> KDO2-lipid A. Tetradecanoyl-[acp] + Lauroyl-KDO2-lipid IV(A) <=> KDO2-lipid A + Acyl-carrier protein (R05075, EC 2.3.1.243). Catalysed by lauroyl-Kdo2-lipid IVA myristoyltransferase: O3K_10655, O3K_22085.

Reaction sequence 11
1) alpha-D-Glucose <=> alpha-D-Glucose 6-phosphate. ATP + alpha-D-Glucose <=> ADP + alpha-D-Glucose 6-phosphate (R01786, EC 2.7.1.2). Catalysed by glucokinase: glk (O3K_07430).
2) alpha-D-Glucose 6-phosphate <=> D-Fructose 6-phosphate. Reaction R13199 (pgi), as in step 9 of reaction sequence 6.
3) D-Fructose 6-phosphate <=> D-Fructose 1,6-bisphosphate. ATP + D-Fructose 6-phosphate <=> ADP + D-Fructose 1,6-bisphosphate (R00756, EC 2.7.1.11). Catalysed by 6-phosphofructokinase 1: O3K_24285; 6-phosphofructokinase 2: O3K_11365.
4) D-Fructose 1,6-bisphosphate <=> Glycerone phosphate + D-Glyceraldehyde 3-phosphate (R01068, EC 4.1.2.13). Catalysed by fructose-bisphosphate aldolase, class II: O3K_04845; fructose-bisphosphate aldolase, class I: O3K_08960.
5) Glycerone phosphate <=> D-Glyceraldehyde 3-phosphate. D-Glyceraldehyde 3-phosphate <=> Glycerone phosphate (R01015, EC 5.3.1.1). Catalysed by triosephosphate isomerase (TIM): tpiA (O3K_24270).
6) D-Glyceraldehyde 3-phosphate <=> 3-Phospho-D-glyceroyl phosphate. D-Glyceraldehyde 3-phosphate + Orthophosphate + NAD+ <=> 3-Phospho-D-glyceroyl phosphate + NADH + H+ (R01061, EC 1.2.1.12). Catalysed by glyceraldehyde 3-phosphate dehydrogenase (phosphorylating): gapA (O3K_11065), O3K_13415.
7) 3-Phospho-D-glyceroyl phosphate <=> 3-Phospho-D-glycerate. ATP + 3-Phospho-D-glycerate <=> ADP + 3-Phospho-D-glyceroyl phosphate (R01512, EC 2.7.2.3). Catalysed by phosphoglycerate kinase: pgk (O3K_04840).
8) 3-Phospho-D-glycerate <=> 2-Phospho-D-glycerate. 2-Phospho-D-glycerate <=> 3-Phospho-D-glycerate (R01518, EC 5.4.2.11, 5.4.2.12). Catalysed by 2,3-bisphosphoglycerate-dependent phosphoglycerate mutase: gpmA (O3K_17895); 2,3-bisphosphoglycerate-independent phosphoglycerate mutase: O3K_00765; 2,3-bisphosphoglycerate-dependent phosphoglycerate mutase: O3K_21570.
9) 2-Phospho-D-glycerate <=> Phosphoenolpyruvate. 2-Phospho-D-glycerate <=> Phosphoenolpyruvate + H2O (R00658, EC 4.2.1.11). Catalysed by enolase 1/2/3: eno (O3K_05615).
10) Phosphoenolpyruvate <=> Pyruvate. ATP + Pyruvate <=> ADP + Phosphoenolpyruvate (R00200, EC 2.7.1.40). Catalysed by pyruvate kinase: O3K_10660, O3K_11855.

Reaction sequence 12
1) L-Aspartate <=> 4-Phospho-L-aspartate. ATP + L-Aspartate <=> ADP + 4-Phospho-L-aspartate (R00480, EC 2.7.2.4). Catalysed by aspartate kinase: O3K_23745; bifunctional aspartokinase / homoserine dehydrogenase 1: thrA (O3K_21530); bifunctional aspartokinase / homoserine dehydrogenase 2: metL (O3K_24135).
2) 4-Phospho-L-aspartate <=> L-Aspartate 4-semialdehyde. L-Aspartate 4-semialdehyde + Orthophosphate + NADP+ <=> 4-Phospho-L-aspartate + NADPH + H+ (R02291, EC 1.2.1.11). Catalysed by aspartate-semialdehyde dehydrogenase: O3K_01885.
3) L-Aspartate 4-semialdehyde <=> (2S,4S)-4-Hydroxy-2,3,4,5-tetrahydrodipicolinate. L-Aspartate 4-semialdehyde + Pyruvate <=> (2S,4S)-4-Hydroxy-2,3,4,5-tetrahydrodipicolinate + H2O (R10147, EC 4.3.3.7). Catalysed by 4-hydroxy-tetrahydrodipicolinate synthase: O3K_07040.
4) (2S,4S)-4-Hydroxy-2,3,4,5-tetrahydrodipicolinate <=> 2,3,4,5-Tetrahydrodipicolinate. 2,3,4,5-Tetrahydrodipicolinate + NAD+ + H2O <=> (2S,4S)-4-Hydroxy-2,3,4,5-tetrahydrodipicolinate + NADH + H+ (R04198, EC 1.17.1.8). Catalysed by 4-hydroxy-tetrahydrodipicolinate reductase: O3K_21395. Alternatively: 2,3,4,5-Tetrahydrodipicolinate + NADP+ + H2O <=> (2S,4S)-4-Hydroxy-2,3,4,5-tetrahydrodipicolinate + NADPH + H+ (R04199, EC 1.17.1.8). Catalysed by 4-hydroxy-tetrahydrodipicolinate reductase: O3K_21395.
5) 2,3,4,5-Tetrahydrodipicolinate <=> N-Succinyl-2-L-amino-6-oxoheptanedioate. Succinyl-CoA + 2,3,4,5-Tetrahydrodipicolinate + H2O <=> CoA + N-Succinyl-2-L-amino-6-oxoheptanedioate (R04365, EC 2.3.1.117). Catalysed by 2,3,4,5-tetrahydropyridine-2,6-dicarboxylate N-succinyltransferase: dapD (O3K_20740).
6) N-Succinyl-2-L-amino-6-oxoheptanedioate <=> N-Succinyl-LL-2,6-diaminoheptanedioate. N-Succinyl-LL-2,6-diaminoheptanedioate + 2-Oxoglutarate <=> N-Succinyl-2-L-amino-6-oxoheptanedioate + L-Glutamate (R04475, EC 2.6.1.17). Catalysed by acetylornithine/N-succinyldiaminopimelate aminotransferase: argD (O3K_02270).
7) N-Succinyl-LL-2,6-diaminoheptanedioate <=> LL-2,6-Diaminoheptanedioate. N-Succinyl-LL-2,6-diaminoheptanedioate + H2O <=> Succinate + LL-2,6-Diaminoheptanedioate (R02734, EC 3.5.1.18). Catalysed by succinyl-diaminopimelate desuccinylase: O3K_07090.
8) LL-2,6-Diaminoheptanedioate <=> meso-2,6-Diaminoheptanedioate (R02735, EC 5.1.1.7). Catalysed by diaminopimelate epimerase: dapF (O3K_24820).
9) meso-2,6-Diaminoheptanedioate <=> L-Lysine. meso-2,6-Diaminoheptanedioate <=> L-Lysine + CO2 (R00451, EC 4.1.1.20). Catalysed by diaminopimelate decarboxylase: O3K_05320.

Reaction sequence 13 (genes listed for only part of it)
1) L-Aspartate <=> 4-Phospho-L-aspartate. Reaction R00480 (O3K_23745, thrA, metL), as in step 1 of reaction sequence 12.
2) 4-Phospho-L-aspartate <=> L-Aspartate 4-semialdehyde. Reaction R02291 (O3K_01885), as in step 2 of reaction sequence 12.
3) L-Aspartate 4-semialdehyde <=> L-Homoserine. L-Homoserine + NAD+ <=> L-Aspartate 4-semialdehyde + NADH + H+ (R01773, EC 1.1.1.3). Catalysed by bifunctional aspartokinase / homoserine dehydrogenase 1: thrA; bifunctional aspartokinase / homoserine dehydrogenase 2: metL. Alternatively: L-Homoserine + NADP+ <=> L-Aspartate 4-semialdehyde + NADPH + H+ (R01775, EC 1.1.1.3). Catalysed by bifunctional aspartokinase / homoserine dehydrogenase 1: thrA; bifunctional aspartokinase / homoserine dehydrogenase 2: metL.
4) L-Homoserine <=> O-Succinyl-L-homoserine. Succinyl-CoA + L-Homoserine <=> CoA + O-Succinyl-L-homoserine (R01777, EC 2.3.1.46). Catalysed by homoserine O-succinyltransferase/O-acetyltransferase: O3K_23815.
5) O-Succinyl-L-homoserine <=> L-Cystathionine. O-Succinyl-L-homoserine + L-Cysteine <=> L-Cystathionine + Succinate (R03260, EC 2.5.1.48). Catalysed by cystathionine gamma-synthase: O3K_24140.
6) From the product of step 3: L-Homoserine <=> O-Phospho-L-homoserine. ATP + L-Homoserine <=> ADP + O-Phospho-L-homoserine (R01771, EC 2.7.1.39). Catalysed by homoserine kinase: O3K_21525.
7) O-Phospho-L-homoserine <=> L-Cystathionine. Reaction R13363. No gene is listed for this step.
8) L-Cystathionine <=> L-Homocysteine. L-Cystathionine + H2O <=> L-Homocysteine + Ammonia + Pyruvate (R01286, EC 4.4.1.13). Catalysed by cysteine-S-conjugate beta-lyase: O3K_03890; cysteine-S-conjugate beta-lyase: O3K_12125.
9) L-Homocysteine <=> L-Methionine. 5-Methyltetrahydrofolate + L-Homocysteine <=> Tetrahydrofolate + L-Methionine (R00946, EC 2.1.1.13). Catalysed by 5-methyltetrahydrofolate--homocysteine methyltransferase: metH (O3K_23785). Alternatively: 5-Methyltetrahydropteroyltri-L-glutamate + L-Homocysteine <=> Tetrahydropteroyltri-L-glutamate + L-Methionine (R04405, EC 2.1.1.14). Catalysed by 5-methyltetrahydropteroyltriglutamate--homocysteine methyltransferase: O3K_24710.

Reaction sequence 14
1) Malonyl-[acyl-carrier protein] <=> Malonyl-[acp] methyl ester. S-Adenosyl-L-methionine + Malonyl-[acyl-carrier protein] <=> S-Adenosyl-L-homocysteine + Malonyl-[acp] methyl ester (R09543, EC 2.1.1.197). Catalysed by malonyl-CoA O-methyltransferase: O3K_17470.
2) Malonyl-[acp] methyl ester <=> 3-Ketoglutaryl-[acp] methyl ester. Malonyl-[acp] methyl ester + Malonyl-[acyl-carrier protein] <=> 3-Ketoglutaryl-[acp] methyl ester + CO2 + Acyl-carrier protein (R10115, EC 2.3.1.179, 2.3.1.41). Catalysed by 3-oxoacyl-[acyl-carrier-protein] synthase I: O3K_07880; 3-oxoacyl-[acyl-carrier-protein] synthase II: O3K_15085.
3) 3-Ketoglutaryl-[acp] methyl ester <=> 3-Hydroxyglutaryl-[acp] methyl ester. 3-Ketoglutaryl-[acp] methyl ester + NADPH + H+ <=> 3-Hydroxyglutaryl-[acp] methyl ester + NADP+ (R10116, EC 1.1.1.100). Catalysed by 3-oxoacyl-[acyl-carrier protein] reductase: fabG.
4) 3-Hydroxyglutaryl-[acp] methyl ester <=> Enoylglutaryl-[acp] methyl ester. 3-Hydroxyglutaryl-[acp] methyl ester <=> Enoylglutaryl-[acp] methyl ester + H2O (R10117, EC 4.2.1.59). Catalysed by 3-hydroxyacyl-[acyl-carrier-protein] dehydratase: fabZ.
5) Enoylglutaryl-[acp] methyl ester <=> Glutaryl-[acp] methyl ester. Enoylglutaryl-[acp] methyl ester + NADPH + H+ <=> Glutaryl-[acp] methyl ester + NADP+ (R10118, EC 1.3.1.10). Catalysed by enoyl-[acyl-carrier protein] reductase I: O3K_13890.
6) Glutaryl-[acp] methyl ester <=> 3-Ketopimeloyl-[acp] methyl ester. Glutaryl-[acp] methyl ester + Malonyl-[acyl-carrier protein] <=> 3-Ketopimeloyl-[acp] methyl ester + CO2 + Acyl-carrier protein (R10119, EC 2.3.1.179, 2.3.1.41). Catalysed by 3-oxoacyl-[acyl-carrier-protein] synthase I: O3K_07880; 3-oxoacyl-[acyl-carrier-protein] synthase II: O3K_15085.
7) 3-Ketopimeloyl-[acp] methyl ester <=> 3-Hydroxypimeloyl-[acp] methyl ester. 3-Ketopimeloyl-[acp] methyl ester + NADPH + H+ <=> 3-Hydroxypimeloyl-[acp] methyl ester + NADP+ (R10120, EC 1.1.1.100). Catalysed by 3-oxoacyl-[acyl-carrier protein] reductase: fabG.
8) 3-Hydroxypimeloyl-[acp] methyl ester <=> Enoylpimeloyl-[acp] methyl ester. 3-Hydroxypimeloyl-[acp] methyl ester <=> Enoylpimeloyl-[acp] methyl ester + H2O (R10121, EC 4.2.1.59). Catalysed by 3-hydroxyacyl-[acyl-carrier-protein] dehydratase: fabZ.
9) Enoylpimeloyl-[acp] methyl ester <=> Pimeloyl-[acyl-carrier protein] methyl ester. Enoylpimeloyl-[acp] methyl ester + NADPH + H+ <=> Pimeloyl-[acyl-carrier protein] methyl ester + NADP+ (R10122, EC 1.3.1.10). Catalysed by enoyl-[acyl-carrier protein] reductase I: O3K_13890.
10) Pimeloyl-[acyl-carrier protein] methyl ester <=> Pimeloyl-[acyl-carrier protein]. Pimeloyl-[acyl-carrier protein] methyl ester + H2O <=> Pimeloyl-[acyl-carrier protein] + Methanol (R09725, EC 3.1.1.85). Catalysed by pimeloyl-[acyl-carrier protein] methyl ester esterase: O3K_02000.

Reaction sequence 15
1) GTP <=> 2,5-Diamino-6-(5-phospho-D-ribosylamino)pyrimidin-4(3H)-one. GTP + 4 H2O <=> Formate + 2,5-Diamino-6-(5-phospho-D-ribosylamino)pyrimidin-4(3H)-one + 2 Orthophosphate (R00425, EC 3.5.4.25). Catalysed by GTP cyclohydrolase II: ribA (O3K_13955).
2) 2,5-Diamino-6-(5-phospho-D-ribosylamino)pyrimidin-4(3H)-one <=> 5-Amino-6-(5'-phosphoribosylamino)uracil. 2,5-Diamino-6-(5-phospho-D-ribosylamino)pyrimidin-4(3H)-one + H2O <=> 5-Amino-6-(5'-phosphoribosylamino)uracil + Ammonia (R03459, EC 3.5.4.26). Catalysed by diaminohydroxyphosphoribosylaminopyrimidine deaminase / 5-amino-6-(5-phosphoribosylamino)uracil reductase: ribD (O3K_19435).
3) 5-Amino-6-(5'-phosphoribosylamino)uracil <=> 5-Amino-6-(5'-phospho-D-ribitylamino)uracil. 5-Amino-6-(5'-phospho-D-ribitylamino)uracil + NADP+ <=> 5-Amino-6-(5'-phosphoribosylamino)uracil + NADPH + H+ (R03458, EC 1.1.1.193). Catalysed by diaminohydroxyphosphoribosylaminopyrimidine deaminase / 5-amino-6-(5-phosphoribosylamino)uracil reductase: ribD.
4) 5-Amino-6-(5'-phospho-D-ribitylamino)uracil <=> 5-Amino-6-(1-D-ribitylamino)uracil. 5-Amino-6-(5'-phospho-D-ribitylamino)uracil + H2O <=> 5-Amino-6-(1-D-ribitylamino)uracil + Orthophosphate (R07280, EC 3.1.3.104). Catalysed by FMN hydrolase / 5-amino-6-(5-phospho-D-ribitylamino)uracil phosphatase: O3K_17125; FMN hydrolase / 5-amino-6-(5-phospho-D-ribitylamino)uracil phosphatase: O3K_24805.
5) New starting compound: D-Ribulose 5-phosphate <=> L-3,4-Dihydroxybutan-2-one 4-phosphate. D-Ribulose 5-phosphate <=> L-3,4-Dihydroxybutan-2-one 4-phosphate + Formate (R07281, EC 4.1.99.12). Catalysed by 3,4-dihydroxy 2-butanone 4-phosphate synthase: ribB (O3K_03740).
6) 5-Amino-6-(1-D-ribitylamino)uracil + L-3,4-Dihydroxybutan-2-one 4-phosphate <=> 6,7-Dimethyl-8-(D-ribityl)lumazine. 5-Amino-6-(1-D-ribitylamino)uracil + L-3,4-Dihydroxybutan-2-one 4-phosphate <=> 6,7-Dimethyl-8-(D-ribityl)lumazine + 2 H2O + Orthophosphate (R04457, EC 2.5.1.78). Catalysed by 6,7-dimethyl-8-ribityllumazine synthase: ribH (O3K_19430).
7) 6,7-Dimethyl-8-(D-ribityl)lumazine <=> Riboflavin. 2 6,7-Dimethyl-8-(D-ribityl)lumazine <=> Riboflavin + 5-Amino-6-(1-D-ribitylamino)uracil (R00066, EC 2.5.1.9). Catalysed by riboflavin synthase: O3K_11915.
8) Riboflavin <=> FMN. ATP + Riboflavin <=> ADP + FMN (R00549, EC 2.7.1.26). Catalysed by riboflavin kinase / FMN adenylyltransferase: O3K_21425.
9) FMN <=> FAD. ATP + FMN <=> Diphosphate + FAD (R00161, EC 2.7.7.2). Catalysed by riboflavin kinase / FMN adenylyltransferase: O3K_21425.

Reaction sequence 16
1) Chorismate <=> Isochorismate (R01717, EC 5.4.4.2). Catalysed by isochorismate synthase: O3K_18625; menaquinone-specific isochorismate synthase: O3K_08160.
2) Isochorismate <=> 2-Succinyl-5-enolpyruvyl-6-hydroxy-3-cyclohexene-1-carboxylate. Isochorismate + 2-Oxoglutarate <=> 2-Succinyl-5-enolpyruvyl-6-hydroxy-3-cyclohexene-1-carboxylate + CO2 (R08165, EC 2.2.1.9). Catalysed by 2-succinyl-5-enolpyruvyl-6-hydroxy-3-cyclohexene-1-carboxylate synthase: O3K_08165.
3) 2-Succinyl-5-enolpyruvyl-6-hydroxy-3-cyclohexene-1-carboxylate <=> (1R,6R)-6-Hydroxy-2-succinylcyclohexa-2,4-diene-1-carboxylate. 2-Succinyl-5-enolpyruvyl-6-hydroxy-3-cyclohexene-1-carboxylate <=> (1R,6R)-6-Hydroxy-2-succinylcyclohexa-2,4-diene-1-carboxylate + Pyruvate (R08166, EC 4.2.99.20). Catalysed by 2-succinyl-6-hydroxy-2,4-cyclohexadiene-1-carboxylate synthase: O3K_08170.
4) (1R,6R)-6-Hydroxy-2-succinylcyclohexa-2,4-diene-1-carboxylate <=> 2-Succinylbenzoate. 2-Succinylbenzoate + H2O <=> (1R,6R)-6-Hydroxy-2-succinylcyclohexa-2,4-diene-1-carboxylate (R04031, EC 4.2.1.113). Catalysed by o-succinylbenzoate synthase: O3K_08180.

Name of this pathway: Metabolic pathways - Escherichia coli O104:H4 2011C-3493 (EAEC)
KEGG pathway esl01100
